One subsystem of Paracoccus_denitrificans_strain_DSM_413_SEED_model (Riemer1818/cattlelyst_models_2021), a genome-scale metabolic model of Paracoccus denitrificans: 4 reactions and 7 genes.
The model file names no subsystems; reactions are grouped by the subsystem or pathway that their identifiers have in BiGG, VMH, KEGG or MetaCyc, so a group may be only a fragment of its pathway.

1. ATP:D-ribulose-5-phosphate 1-phosphotransferase, EC 2.7.1.19
   ATP + D-Ribulose5-phosphate <-> ADP + H+ + D-Ribulose 1,5-bisphosphate  (cytosol_0)
   Genes: fig|266.10.peg.4052

2. 3 phospho D glycerate carboxy lyase dimerizing D ribulose 1 5 bisphosphate forming, EC 4.1.1.39
   H2O + CO2 + D-Ribulose 1,5-bisphosphate <-> 2 H+ + 2 3-Phosphoglycerate  (cytosol_0)
   Genes: fig|266.10.peg.4055 or fig|266.10.peg.4056

3. Sedoheptulose 1,7-bisphosphate D-glyceraldehyde-3-phosphate-lyase, EC 4.1.2.-, 4.1.2.13
   Sedoheptulose 1,7-bisphosphate <-> Glycerone-phosphate + D-Erythrose4-phosphate  (cytosol_0)
   Genes: fig|266.10.peg.4054 or fig|266.10.peg.1427

4. D Fructose 6 phosphate D glyceraldehyde 3 phosphate glycolaldehyde transferase, EC 2.2.1.1
   D-fructose-6-phosphate + Glyceraldehyde3-phosphate <-> D-Xylulose5-phosphate + D-Erythrose4-phosphate  (cytosol_0)
   Genes: fig|266.10.peg.4053 or fig|266.10.peg.3127

Subsystem: Carbon fixation in photosynthetic organisms